One subsystem of AGORA 1.03 Lactobacillus acidophilus NCFM, a genome-scale metabolic model of Lactobacillus acidophilus NCFM: 3 reactions and 5 genes.

- dCMP + Water + proton <-> dUMP + Ammonium in the cytosol. DCMP Deaminase (EC 3.5.4.12), encoded by 272621.20.peg.201.
- dUTP + Water -> dUMP + proton + Diphosphate in the cytosol. DUTP Diphosphatase (EC 3.6.1.-, 3.6.1.23, 3.6.1.9), encoded by 272621.20.peg.336.
- hydrogenphosphate + Uridine <-> alpha-D-Ribose 1-phosphate + uracil in the cytosol. Pyrimidine-Nucleoside Phosphorylase (Uracil) (EC 2.4.2.2, 2.4.2.3), encoded by 272621.20.peg.1029 or 272621.20.peg.1030 or 272621.20.peg.1027.

Genes: 272621.20.peg.201, 272621.20.peg.336, 272621.20.peg.1029, 272621.20.peg.1030, 272621.20.peg.1027

Subsystem: Pyrimidine catabolism